One subsystem of 41202.12 (emmamglass/ProbioticsAndWomensHealth), a genome-scale metabolic model of Ewingella americana: 4 reactions and 6 genes.
The model file names no subsystems; reactions are grouped by the subsystem or pathway that their identifiers have in BiGG, VMH, KEGG or MetaCyc, so a group may be only a fragment of its pathway.
Gene identifiers with a prefix, such as thc:TCCBUS3UF1_17280, appear to be sequence matches in KEGG and can belong to other species.

reaction | equation | compartment | EC | gene rule | PMID
5-fluoromuconolactone lactonohydrolase | 5-Fluoromuconolactone + H2O <-> F- + 2 H+ + Maleylacetate | cytosol | 3.1.1.45 | thc:TCCBUS3UF1_17280 or srub:C2R22_03425 or ifl:C1H71_15760 or eame:GXP68_19990 | -
4-fluoromuconolactone lactonohydrolase | 4-Fluoromuconolactone + H2O <-> 2 H+ + F- + Maleylacetate | cytosol | 3.1.1.45 | thc:TCCBUS3UF1_17280 or srub:C2R22_03425 or ifl:C1H71_15760 or eame:GXP68_19990 | -
2-maleylacetate:NAD+ oxidoreductase | 2-Bromomaleylacetate + NADH <-> NAD + HBr + Maleylacetate | cytosol | 1.3.1.32 | eame:GXP68_22270 | -
4-fluoromuconolactone lyase (decyclizing) | 4-Fluoromuconolactone -> 3-Fluoro-cis,cis-muconate + H+ | cytosol | 5.5.1.1 | mph:MLP_40790 | -

Subsystem: Fluorobenzoate degradation